One subsystem of Path2Models BMID000000141870, a genome-scale metabolic model of Bacillus cellulosilyticus (strain ATCC 21833 / DSM 2522 / FERM P-1141 / JCM 9156 / N-4): 24 reactions and 23 genes.
The model assigns no subsystems; reactions are grouped by the KEGG pathway of their KEGG reaction, so a group may be only a fragment of its pathway. Arrows are two-way because the pipeline did not curate directions.

reaction | equation | compartment | EC | gene rule | PMID
R03898 | H2O + citraconate(2-) ⇌ D-erythro-3-methylmalate(2-) | intracellular | 4.2.1.35 | Bcell_1391 or Bcell_1392 | -
(2R,3S)-3-methylmalate:NAD+ oxidoreductase | NADH(2-) + CO(2) + 2-oxobutanoate ⇌ D-erythro-3-methylmalate(2-) + NAD(+) | intracellular | 1.1.1.85, 1.1.1.n5 | Bcell_1393 | -
L-leucine:NAD+ oxidoreductase (deaminating) | H(+) + NADH(2-) + NH4(+) + 4-methyl-2-oxopentanoate ⇌ L-leucine zwitterion + H2O + NAD(+) | intracellular | 1.4.1.9 | Bcell_1731 or Bcell_1399 or Bcell_2008 | -
L-Leucine:2-oxoglutarate aminotransferase | 4-methyl-2-oxopentanoate + L-glutamate ⇌ L-leucine zwitterion + 2-oxoglutarate | intracellular | 2.6.1.42, 2.6.1.6, 2.6.1.67 | Bcell_1399 or Bcell_2008 or Bcell_1731 or MetaCyc_GHTT_1465_MONOMER or MetaCyc_GHTT_2080_MONOMER | -
L-Valine:2-oxoglutarate aminotransferase | 3-methyl-2-oxobutanoate + L-glutamate ⇌ L-valine zwitterion + 2-oxoglutarate | intracellular | 2.6.1.42, 2.6.1.6 | Bcell_1399 or Bcell_2008 or Bcell_1731 or MetaCyc_GHTT_1465_MONOMER or MetaCyc_GHTT_2080_MONOMER | -
L-Isoleucine:2-oxoglutarate aminotransferase | 2-oxoglutarate + L-isoleucine zwitterion ⇌ (S)-3-methyl-2-oxovalerate + L-glutamate | intracellular | 2.6.1.42, 2.6.1.67 | Bcell_1399 or Bcell_2008 or Bcell_1731 or MetaCyc_GHTT_1465_MONOMER or MetaCyc_GHTT_2080_MONOMER | -
(R)-2,3-Dihydroxy-3-methylpentanoate hydro-lyase | H2O + (S)-3-methyl-2-oxovalerate ⇌ (2R,3R)-2,3-dihydroxy-3-methylpentanoate | intracellular | 4.2.1.9 | Bcell_0584 or Bcell_1398 or MetaCyc_GHTT_629_MONOMER or MetaCyc_GHTT_1464_MONOMER | -
(R)-2,3-Dihydroxy-3-methylpentanoate:NADP+ oxidoreductase (isomerizing) | H(+) + (R)-3-hydroxy-3-methyl-2-oxopentanoate + NADPH ⇌ (2R,3R)-2,3-dihydroxy-3-methylpentanoate + NADP(+) | intracellular | 1.1.1.86 | Bcell_1395 | -
(R)-2,3-Dihydroxy-3-methylbutanoate:NADP+ oxidoreductase (isomerizing) | H(+) + 3-hydroxy-3-methyl-2-oxobutanoate + NADPH ⇌ NADP(+) + 2,3-dihydroxy-3-methylbutanoate | intracellular | 1.1.1.86 | Bcell_1395 | -
2,3-Dihydroxy-3-methylbutanoate hydro-lyase | 2,3-dihydroxy-3-methylbutanoate ⇌ H2O + 3-methyl-2-oxobutanoate | intracellular | 4.2.1.9 | Bcell_0584 or Bcell_1398 or MetaCyc_GHTT_629_MONOMER or MetaCyc_GHTT_1464_MONOMER | -
acetyl-CoA:3-methyl-2-oxobutanoate C-acetyltransferase (thioester-hydrolysing, carboxymethyl-forming) | H2O + acetyl-CoA(4-) + 3-methyl-2-oxobutanoate ⇌ H(+) + CoA + (2S)-2-isopropylmalate(2-) | intracellular | 2.3.3.13, 4.1.3.12 | Bcell_1394 or MetaCyc_GHTT_1460_MONOMER | -
2-Isopropylmalate hydro-lyase | (2S)-2-isopropylmalate(2-) ⇌ 2-isopropylmaleate(2-) + H2O | intracellular | 4.2.1.33 | Bcell_1391 or Bcell_1392 or MetaCyc_GHTT_1457_MONOMER or MetaCyc_GHTT_1458_MONOMER | -
3-Isopropylmalate hydro-lyase | (2R,3S)-3-isopropylmalate(2-) ⇌ 2-isopropylmaleate(2-) + H2O | intracellular | 4.2.1.33 | Bcell_1391 or Bcell_1392 or MetaCyc_GHTT_1457_MONOMER or MetaCyc_GHTT_1458_MONOMER | -
L-Valine:NAD+ oxidoreductase(deaminating) | H(+) + NADH(2-) + NH4(+) + 3-methyl-2-oxobutanoate ⇌ L-valine zwitterion + H2O + NAD(+) | intracellular | 1.4.1.23, 1.4.1.9 | Bcell_1731 or Bcell_1399 or Bcell_2008 | -
3-Isopropylmalate:NAD+ oxidoreductase | H(+) + NADH(2-) + (2S)-2-isopropyl-3-oxosuccinate(2-) ⇌ NAD(+) + (2R,3S)-3-isopropylmalate(2-) | intracellular | 1.1.1.85 | Bcell_1393 or MetaCyc_GHTT_1459_MONOMER | -
L-Isoleucine:NAD+ oxidoreductase(deaminating) | H2O + L-isoleucine zwitterion + NAD(+) ⇌ H(+) + NADH(2-) + NH4(+) + (S)-3-methyl-2-oxovalerate | intracellular | 1.4.1.9 | Bcell_1731 or Bcell_1399 or Bcell_2008 | -
L-threonine ammonia-lyase (2-oxobutanoate-forming) | NH4(+) + 2-oxobutanoate ⇌ L-threonine zwitterion | intracellular | 4.3.1.19 | Bcell_2038 or MetaCyc_GHTT_2110_MONOMER | -
L-Valine:pyruvate aminotransferase | 3-methyl-2-oxobutanoate + L-alanine zwitterion ⇌ L-valine zwitterion + pyruvate | intracellular | 2.6.1.66 | Bcell_1399 or Bcell_1731 or Bcell_2008 | -
pyruvate:2-oxobutanoate acetaldehydetransferase (decarboxylating) | H(+) + 2-oxobutanoate + pyruvate ⇌ (S)-2-hydroxy-2-ethyl-3-oxobutanoate + CO(2) | intracellular | 2.2.1.6, 4.1.3.18 | Bcell_1396 or Bcell_1397 or MetaCyc_GHTT_1462_MONOMER | -
(S)-2-Aceto-2-hydroxybutanoate:NADP+ oxidoreductase (isomerizing) | (S)-2-hydroxy-2-ethyl-3-oxobutanoate ⇌ (R)-3-hydroxy-3-methyl-2-oxopentanoate | intracellular | 1.1.1.86, 5.4.99.3 | Bcell_1395 | -
pyruvate:pyruvate acetaldehydetransferase (decarboxylating) | H(+) + 2 pyruvate ⇌ CO(2) + 2-acetyllactate | intracellular | 2.2.1.6, 4.1.3.18 | Bcell_1396 or Bcell_1397 or MetaCyc_GHTT_1462_MONOMER | -
2-Acetolactate methylmutase | 3-hydroxy-3-methyl-2-oxobutanoate ⇌ 2-acetyllactate | intracellular | 1.1.1.86, 5.4.99.3 | Bcell_1395 | -
R01652 | H(+) + (2S)-2-isopropyl-3-oxosuccinate(2-) ⇌ CO(2) + 4-methyl-2-oxopentanoate | intracellular | 1.1.1.85 | Bcell_1393 | -
(R)-2-Methylmalate hydro-lyase | H2O + citraconate(2-) ⇌ D-citramalate(2-) | intracellular | 4.2.1.35 | Bcell_1391 or Bcell_1392 | -

Genes: Bcell_2038, MetaCyc_GHTT_2110_MONOMER, Bcell_1731, Bcell_1399, Bcell_2008, MetaCyc_GHTT_1465_MONOMER, MetaCyc_GHTT_2080_MONOMER, Bcell_1391, Bcell_1392, Bcell_1393, Bcell_1395, MetaCyc_GHTT_1457_MONOMER, MetaCyc_GHTT_1458_MONOMER, MetaCyc_GHTT_1459_MONOMER, Bcell_1394, MetaCyc_GHTT_1460_MONOMER, Bcell_0584, Bcell_1398, MetaCyc_GHTT_629_MONOMER, MetaCyc_GHTT_1464_MONOMER, Bcell_1396, Bcell_1397, MetaCyc_GHTT_1462_MONOMER

Subsystem: Valine, leucine and isoleucine biosynthesis